Pyrimidine metabolism in Saccharomyces cerevisiae S288C
Subsystem of TFA model of The Consensus Genome-Scale Metabolic Model of Yeast (SchubertP/DeleteriousGenes), a genome-scale metabolic model of Saccharomyces cerevisiae S288C. It holds 73 reactions and 36 genes.

1. Uridine 3'-monophosphate phosphohydrolase (3NUCLE2), EC 3.1.3.6
   H2O + 3'-UMP -> phosphate + uridine + flux forward coupling for R_3NUCLE2  (cytoplasm)

2. pyrimidine-nucleoside phosphorylase (uracil) (PYNP2r), EC 2.4.2.2, 2.4.2.3
   phosphate + uridine -> alpha-D-ribose 1-phosphate(2-) + uracil  (cytoplasm)

3. uracil phosphoribosyltransferase (UPPRT), EC 2.4.2.9
   PRPP + uracil -> diphosphate + UMP + flux forward coupling for R_UPPRT  (cytoplasm)
   Genes: FUR1

4. UMP kinase (UMPK), EC 2.7.4.14
   ATP + UMP -> ADP + UDP + flux forward coupling for R_UMPK  (cytoplasm)
   Genes: URA6

5. yUMP synthetase (r_1095), EC 5.4.99.-, 5.4.99.25, 5.4.99.44, 5.4.99.45
   ribose-5-phosphate + uracil -> H2O + pseudouridine 5'-phosphate + flux forward coupling for R_r_1095  (cytoplasm)
   Genes: DEG1 or PUS2 or PUS4 or PUS1

6. yUMP synthetase (rev) (r_1095_REV), EC 5.4.99.-, 5.4.99.25, 5.4.99.44, 5.4.99.45
   H2O + pseudouridine 5'-phosphate -> ribose-5-phosphate + uracil + flux reverse coupling for R_r_1095  (cytoplasm)
   Genes: DEG1 or PUS2 or PUS4 or PUS1

7. uridine hydrolase (URIH), EC 3.2.2.3
   H2O + uridine -> D-ribose + uracil + flux forward coupling for R_URIH  (cytoplasm)
   Genes: URH1
   Evidence: PMID 23670538

8. uridine kinase (ATP:uridine) (URIK1), EC 2.7.1.48
   ATP + uridine -> ADP + H+ + UMP + flux forward coupling for R_URIK1  (cytoplasm)
   Genes: DAS2 or URK1

9. uridine kinase (GTP:uridine) (URIK2), EC 2.7.1.48
   GTP + uridine -> GDP + H+ + UMP + flux forward coupling for R_URIK2  (cytoplasm)
   Genes: DAS2 or URK1

10. carbamoyl-phosphate synthase (glutamine-hydrolysing) (CBPS), EC 2.1.3.2, 6.3.5.5
   2 ATP + bicarbonate + H2O + L-glutamine -> 2 ADP + carbamoyl phosphate + 2 H+ + L-glutamate + phosphate + flux forward coupling for R_CBPS  (cytoplasm)
   Genes: (CPA2 and CPA1) or URA2

11. aspartate carbamoyltransferase (ASPCT), EC 2.1.3.2, 6.3.5.5
   carbamoyl phosphate + L-aspartate -> H+ + N-carbamoyl-L-aspartate + phosphate + flux forward coupling for R_ASPCT  (cytoplasm)
   Genes: URA2

12. dihydroorotase (rev) (DHORTS_REV), EC 3.5.2.3
   H+ + N-carbamoyl-L-aspartate -> (S)-dihydroorotate + H2O + flux reverse coupling for R_DHORTS  (cytoplasm)
   Genes: URA4
   Evidence: PMID 2897615

13. dihydoorotic acid dehydrogenase (DHORDfum), EC 1.3.98.1
   (S)-dihydroorotate + fumarate -> orotate + succinate + flux forward coupling for R_DHORDfum  (cytoplasm)
   Genes: URA1
   Evidence: PMID 1409592

14. orotate phosphoribosyltransferase (ORPT), EC 2.4.2.10
   diphosphate + orotidine 5'-(dihydrogen phosphate) <-> orotate + PRPP  (cytoplasm)
   Genes: URA5 or URA10

15. dihydroorotase (DHORTS), EC 3.5.2.3
   (S)-dihydroorotate + H2O -> H+ + N-carbamoyl-L-aspartate + flux forward coupling for R_DHORTS  (cytoplasm)
   Genes: URA4
   Evidence: PMID 2897615

16. CMP nucleosidase (CMPN), EC 3.2.2.10
   CMP + H2O -> cytosine + ribose-5-phosphate + flux forward coupling for R_CMPN  (cytoplasm)

17. cytosine deaminase (CSND), EC 3.5.4.1
   cytosine + H+ + H2O -> ammonium + uracil + flux forward coupling for R_CSND  (cytoplasm)
   Genes: FCY1

18. cytidylate kinase (CMP) (CYTK1), EC 2.7.4.14, 2.7.4.25
   ATP + CMP -> ADP + CDP + flux forward coupling for R_CYTK1  (cytoplasm)
   Genes: URA6

19. nucleoside diphosphatase (CDPPH), EC 3.6.1.5
   CDP + H2O -> CMP + H+ + phosphate + flux forward coupling for R_CDPPH  (cytoplasm)
   Genes: YND1

20. nucleoside diphosphate kinase (NDPK3), EC 2.7.4.6
   ATP + CDP -> ADP + CTP + flux forward coupling for R_NDPK3  (cytoplasm)
   Genes: YNK1

21. nucleoside triphosphatase (NTP5), EC 3.6.1.5
   CTP + H2O -> CDP + H+ + phosphate + flux forward coupling for R_NTP5  (cytoplasm)
   Genes: YND1

22. ribonucleotide reductase (RNDR3), EC 1.17.4.1
   CDP + TRX1 -> dCDP + H2O + TRX1 disulphide  (cytoplasm)
   Genes: (RNR2 and RNR4 and RNR1) or (RNR2 and RNR1 and RNR3) or (RNR2 and RNR4 and RNR3)

23. nucleoside diphosphate kinase (NDPK7), EC 2.7.4.6
   ATP + dCDP -> ADP + dCTP + flux forward coupling for R_NDPK7  (cytoplasm)
   Genes: YNK1

24. dCTP deaminase (DCTPD), EC 3.5.4.12
   dCTP + H+ + H2O -> ammonium + dUTP + flux forward coupling for R_DCTPD  (cytoplasm)
   Genes: DCD1

25. dUTP diphosphatase (DUTPDP), EC 3.6.1.23
   dUTP + H2O -> diphosphate + dUMP + H+ + flux forward coupling for R_DUTPDP  (cytoplasm)
   Genes: DUT1 or HAM1

26. 5'-nucleotidase (dUMP) (NTD1), EC 3.1.3.5, 3.1.3.89
   dUMP + H2O -> 2'-deoxyuridine + phosphate + flux forward coupling for R_NTD1  (cytoplasm)

27. deoxyuridine kinase (ATP:deoxyuridine) (DURIK1), EC 2.7.1.145, 2.7.1.21
   2'-deoxyuridine + ATP -> ADP + dUMP + H+ + flux forward coupling for R_DURIK1  (cytoplasm)

28. thymidylate synthase (TMDS), EC 2.1.1.45
   5,10-methylenetetrahydrofolate + dUMP -> dihydrofolic acid + dTMP + flux forward coupling for R_TMDS  (cytoplasm)
   Genes: CDC21

29. dTMP kinase (DTMPK), EC 2.7.4.9
   ATP + dTMP -> ADP + dTDP + flux forward coupling for R_DTMPK  (cytoplasm)
   Genes: CDC8

30. nucleoside diphosphate kinase (NDPK4), EC 2.7.4.6
   ATP + dTDP -> ADP + dTTP + flux forward coupling for R_NDPK4  (cytoplasm)
   Genes: YNK1

31. 5'-nucleotidase (dTMP) (NTD5), EC 3.1.3.35, 3.1.3.5, 3.1.3.89
   dTMP + H2O -> phosphate + thymidine + flux forward coupling for R_NTD5  (cytoplasm)
   Genes: YBR242W or YGK1

32. thymidine kinase (ATP:thymidine) (TMDK1), EC 2.7.1.145, 2.7.1.21
   ATP + thymidine -> ADP + dTMP + H+ + flux forward coupling for R_TMDK1  (cytoplasm)

33. uridylate kinase (dUMP) (URIDK2r), EC 2.7.4.14
   ATP + dUMP -> ADP + dUDP + flux forward coupling for R_URIDK2r  (cytoplasm)
   Genes: URA6

34. nucleoside diphosphate kinase (NDPK6), EC 2.7.4.6
   ATP + dUDP -> ADP + dUTP + flux forward coupling for R_NDPK6  (cytoplasm)
   Genes: YNK1

35. nucleoside diphosphate kinase (rev) (NDPK6_REV), EC 2.7.4.6
   ADP + dUTP -> ATP + dUDP + flux reverse coupling for R_NDPK6  (cytoplasm)
   Genes: YNK1

36. dCMP deaminase (rev) (DCMPDA_REV), EC 3.5.4.12
   ammonium + dUMP -> dCMP + H+ + H2O + flux reverse coupling for R_DCMPDA  (cytoplasm)
   Genes: DCD1

37. cytidylate kinase (dCMP) (CYTK2), EC 2.7.4.13, 2.7.4.14, 2.7.4.25
   ATP + dCMP -> ADP + dCDP + flux forward coupling for R_CYTK2  (cytoplasm)
   Genes: URA6

38. cytidylate kinase (dCMP) (rev) (CYTK2_REV), EC 2.7.4.13, 2.7.4.14, 2.7.4.25
   ADP + dCDP -> ATP + dCMP + flux reverse coupling for R_CYTK2  (cytoplasm)
   Genes: URA6

39. dCMP deaminase (DCMPDA), EC 3.5.4.12
   dCMP + H+ + H2O -> ammonium + dUMP + flux forward coupling for R_DCMPDA  (cytoplasm)
   Genes: DCD1

40. 5'-nucleotidase (dCMP) (NTD3), EC 3.1.3.5, 3.1.3.89
   dCMP + H2O -> deoxycytidine + phosphate + flux forward coupling for R_NTD3  (cytoplasm)
   Genes: YBR242W or YGK1

41. deoxycytidine deaminase (DCYTD), EC 3.5.4.5
   deoxycytidine + H+ + H2O -> 2'-deoxyuridine + ammonium + flux forward coupling for R_DCYTD  (cytoplasm)
   Genes: CDD1

42. ribonucleoside-triphosphate reductase (CTP) (RNTR3), EC 1.17.4.2
   CTP + TRX1 -> dCTP + H2O + TRX1 disulphide  (cytoplasm)
   Genes: TRX2 Closed in the default model.

43. nucleoside diphosphatase (NDP7), EC 3.6.1.5
   H2O + UDP -> H+ + phosphate + UMP + flux forward coupling for R_NDP7  (cytoplasm)
   Genes: YND1
   Evidence: PMID 10409709

44. nucleoside diphosphatase (NDP7g), EC 3.6.1.42
   H2O [Golgi] + UDP [Golgi] -> H+ [Golgi] + phosphate [Golgi] + UMP [Golgi] + flux forward coupling for R_NDP7g [cytoplasm]
   Genes: GDA1

45. nucleoside diphosphate kinase (NDPK1m), EC 2.7.4.6
   ATP [mitochondrion] + GDP [mitochondrion] -> ADP [mitochondrion] + GTP [mitochondrion] + flux forward coupling for R_NDPK1m [cytoplasm]
   Genes: YNK1

46. nucleoside-diphosphate kinase (ATP:UDP) (NDPK2), EC 2.7.4.6
   ATP + UDP -> ADP + UTP + flux forward coupling for R_NDPK2  (cytoplasm)
   Genes: YNK1

47. CTP synthase (NH3) (CTPS1), EC 6.3.4.2
   ammonium + ATP + UTP -> ADP + CTP + 2 H+ + phosphate + flux forward coupling for R_CTPS1  (cytoplasm)
   Genes: URA7 or URA8

48. CTP synthase (glutamine) (CTPS2), EC 6.3.4.2
   ATP + H2O + L-glutamine + UTP -> ADP + CTP + 2 H+ + L-glutamate + phosphate + flux forward coupling for R_CTPS2  (cytoplasm)
   Genes: URA7 or URA8

49. nucleoside triphosphatase (NTP7), EC 3.6.1.5
   H2O + UTP -> H+ + phosphate + UDP + flux forward coupling for R_NTP7  (cytoplasm)
   Genes: YND1
   Evidence: PMID 10409709

50. ribonucleoside-triphosphate reductase (UTP) (RNTR4), EC 1.17.4.2
   TRX1 + UTP -> dUTP + H2O + TRX1 disulphide  (cytoplasm)
   Genes: TRX2 Closed in the default model.

51. nucleoside diphosphate kinase (NDPK3m), EC 2.7.4.6
   ATP [mitochondrion] + CDP [mitochondrion] -> ADP [mitochondrion] + CTP [mitochondrion] + flux forward coupling for R_NDPK3m [cytoplasm]
   Genes: YNK1

52. nucleoside diphosphate kinase (NDPK4m), EC 2.7.4.6
   ATP [mitochondrion] + dTDP [mitochondrion] -> ADP [mitochondrion] + dTTP [mitochondrion] + flux forward coupling for R_NDPK4m [cytoplasm]
   Genes: YNK1

53. nucleoside diphosphate kinase (NDPK5m), EC 2.7.4.6
   ATP [mitochondrion] + dGDP [mitochondrion] -> ADP [mitochondrion] + dGTP [mitochondrion] + flux forward coupling for R_NDPK5m [cytoplasm]
   Genes: YNK1

54. nucleoside diphosphate kinase (NDPK7m), EC 2.7.4.6
   ATP [mitochondrion] + dCDP [mitochondrion] -> ADP [mitochondrion] + dCTP [mitochondrion] + flux forward coupling for R_NDPK7m [cytoplasm]
   Genes: YNK1

55. nucleoside diphosphate kinase (NDPK8m), EC 2.7.4.6
   ATP [mitochondrion] + dADP [mitochondrion] -> ADP [mitochondrion] + dATP [mitochondrion] + flux forward coupling for R_NDPK8m [cytoplasm]
   Genes: YNK1

56. nucleoside diphosphate kinase (NDPK9m), EC 2.7.4.6
   ATP [mitochondrion] + IDP [mitochondrion] -> ADP [mitochondrion] + ITP [mitochondrion] + flux forward coupling for R_NDPK9m [cytoplasm]
   Genes: YNK1

57. orotidine-5'-phosphate decarboxylase (OMPDC), EC 4.1.1.23
   H+ + orotidine 5'-(dihydrogen phosphate) -> CO2 + UMP  (cytoplasm)
   Genes: URA3

58. ribonucleotide reductase (RNDR3n), EC 1.17.4.1
   CDP + TRX1 -> dCDP + H2O + TRX1 disulphide  (nucleus)
   Genes: (RNR2 and RNR4 and RNR1) or (RNR2 and RNR1 and RNR3) or (RNR2 and RNR4 and RNR3)

59. UMP kinase (UMPKn), EC 2.7.4.14
   ATP [nucleus] + UMP [nucleus] -> ADP [nucleus] + UDP [nucleus] + flux forward coupling for R_UMPKn [cytoplasm]
   Genes: URA6

60. uridylate kinase (dUMP) (URIDK2rn), EC 2.7.4.14
   ATP [nucleus] + dUMP [nucleus] -> ADP [nucleus] + dUDP [nucleus] + flux forward coupling for R_URIDK2rn [cytoplasm]
   Genes: URA6

61. alkaline phosphatase (r_4357), EC 3.1.3.-
   H2O + uridine 2'-phosphate -> phosphate + uridine + flux forward coupling for R_r_4357  (cytoplasm)

62. alkaline phosphatase (r_4370), EC 3.1.3.-
   H2O + cytidine 2'-phosphate -> cytidine + phosphate + flux forward coupling for R_r_4370  (cytoplasm)

63. cytidine deaminase (CYTD), EC 3.5.4.5
   cytidine + H+ + H2O -> ammonium + uridine + flux forward coupling for R_CYTD  (cytoplasm)
   Genes: CDD1

64. cytidine kinase (GTP) (CYTDK2), EC 2.7.1.48
   cytidine + GTP -> CMP + GDP + H+ + flux forward coupling for R_CYTDK2  (cytoplasm)
   Genes: URK1

65. cytidine kinase (ATP) (r_4747), EC 2.7.1.48
   ATP + cytidine -> ADP + CMP + H+ + flux forward coupling for R_r_4747  (cytoplasm)
   Genes: DAS2 or URK1

66. cytidine nucleosidase (r_4756), EC 3.2.2.3
   cytidine + H2O -> cytosine + D-ribose + flux forward coupling for R_r_4756  (cytoplasm)
   Genes: URH1

67. deoxynucleotide 3'-phosphatase (r_4413), EC 3.1.3.34
   H2O + thymidine 3'-monophosphate -> phosphate + thymidine  (cytoplasm)

68. nucleotide-specific phosphatase (thymidine 5'-monophosphate) (r_4436)
   H2O + thymidine 5'-monophosphate -> phosphate + thymidine  (cytoplasm)

69. 5-methylcytosine deaminase (r_4764), EC 3.5.4.1
   H+ + H2O + 5-methylcytosine -> ammonium + thymine + flux forward coupling for R_r_4764  (cytoplasm)
   Genes: FCY1

70. nucleoside diphosphate kinase (NDPK10m), EC 2.7.4.6
   ATP [mitochondrion] + dIDP [mitochondrion] -> ADP [mitochondrion] + dITP [mitochondrion] + flux forward coupling for R_NDPK10m [cytoplasm]
   Genes: YNK1

71. nucleoside diphosphate kinase (rev) (NDPK10m_REV), EC 2.7.4.6
   ADP [mitochondrion] + dITP [mitochondrion] -> ATP [mitochondrion] + dIDP [mitochondrion] + flux reverse coupling for R_NDPK10m [cytoplasm]
   Genes: YNK1

72. nucleoside diphosphate kinase (NDPK6m), EC 2.7.4.6
   ATP [mitochondrion] + dUDP [mitochondrion] -> ADP [mitochondrion] + dUTP [mitochondrion] + flux forward coupling for R_NDPK6m [cytoplasm]
   Genes: YNK1

73. nucleoside diphosphate kinase (rev) (NDPK6m_REV), EC 2.7.4.6
   ADP [mitochondrion] + dUTP [mitochondrion] -> ATP [mitochondrion] + dUDP [mitochondrion] + flux reverse coupling for R_NDPK6m [cytoplasm]
   Genes: YNK1